A KEGG organism pathway
Organism: Candidatus Methanoliparum sp. LAM-1 (Prokaryotes > Archaea > Methanobacteriota > Methanoliparum) (part 2 of 4)
Derived from the reference map by orthology, which does not show that the pathway is active here.

## Reaction sequence 20 (genes listed for only part of it)
Step 1: CO2 <=> Formylmethanofuran. Formylmethanofuran + 2 Oxidized ferredoxin + H2O <=> Methanofuran + 2 Reduced ferredoxin + CO2 + 2 H+ (R03015, EC 1.2.7.12). Catalysed by formylmethanofuran dehydrogenase subunit A: MTLP_12000; formylmethanofuran dehydrogenase subunit B: MTLP_07470, MTLP_10300, MTLP_12010; formylmethanofuran dehydrogenase subunit C: MTLP_11990; formylmethanofuran dehydrogenase subunit D: MTLP_07460, MTLP_10310, MTLP_12020; 4Fe-4S ferredoxin: MTLP_00230, MTLP_04140, MTLP_11370, MTLP_13320; 4Fe-4S ferredoxin: MTLP_07480; formylmethanofuran dehydrogenase subunit E: MTLP_07060.
Step 2: Formylmethanofuran <=> 5-Formyl-5,6,7,8-tetrahydromethanopterin. Formylmethanofuran + 5,6,7,8-Tetrahydromethanopterin <=> Methanofuran + 5-Formyl-5,6,7,8-tetrahydromethanopterin (R03390, EC 2.3.1.101). Catalysed by formylmethanofuran--tetrahydromethanopterin N-formyltransferase: fhcD (MTLP_04500), MTLP_05130.
Step 3: 5-Formyl-5,6,7,8-tetrahydromethanopterin <=> 5,10-Methenyltetrahydromethanopterin. 5,10-Methenyltetrahydromethanopterin + H2O <=> 5-Formyl-5,6,7,8-tetrahydromethanopterin + H+ (R03464, EC 3.5.4.27). Catalysed by methenyltetrahydromethanopterin cyclohydrolase: MTLP_03080.
Step 4: 5,10-Methenyltetrahydromethanopterin <=> 5,10-Methylenetetrahydromethanopterin. Reaction R04456 or R04455. No gene is listed for this step.
Step 5: 5,10-Methylenetetrahydromethanopterin <=> 5-Methyl-5,6,7,8-tetrahydromethanopterin. 5,10-Methylenetetrahydromethanopterin + Reduced coenzyme F420 <=> 5-Methyl-5,6,7,8-tetrahydromethanopterin + Coenzyme F420 (R04464, EC 1.5.98.2). Catalysed by 5,10-methylenetetrahydromethanopterin reductase: MTLP_01530.
Step 6: 5-Methyl-5,6,7,8-tetrahydromethanopterin + Coenzyme M => 2-(Methylthio)ethanesulfonate. 5-Methyl-5,6,7,8-tetrahydromethanopterin + Coenzyme M + 2 Sodium cation(side 1) <=> 5,6,7,8-Tetrahydromethanopterin + 2-(Methylthio)ethanesulfonate + 2 Sodium cation(side 2) (R04347, EC 7.2.1.4). Catalysed by tetrahydromethanopterin S-methyltransferase subunit A: MTLP_08750; tetrahydromethanopterin S-methyltransferase subunit B: MTLP_08740; tetrahydromethanopterin S-methyltransferase subunit C: mtrC (MTLP_08730); tetrahydromethanopterin S-methyltransferase subunit D: mtrD (MTLP_08720); tetrahydromethanopterin S-methyltransferase subunit E: MTLP_08710; tetrahydromethanopterin S-methyltransferase subunit G: MTLP_08770; tetrahydromethanopterin S-methyltransferase subunit H: MTLP_08780.
Step 7: 2-(Methylthio)ethanesulfonate + Coenzyme B <=> Methane + Coenzyme M 7-mercaptoheptanoylthreonine-phosphate heterodisulfide. Coenzyme B + 2-(Methylthio)ethanesulfonate <=> Coenzyme M 7-mercaptoheptanoylthreonine-phosphate heterodisulfide + Methane (R04541, EC 2.8.4.1). Catalysed by methyl-coenzyme M reductase alpha subunit: MTLP_00200, MTLP_01300; methyl-coenzyme M reductase beta subunit: MTLP_00220, mcrB (MTLP_01260); methyl-coenzyme M reductase gamma subunit: MTLP_00210, MTLP_01290.
Step 8: Coenzyme M 7-mercaptoheptanoylthreonine-phosphate heterodisulfide <=> Coenzyme B + Coenzyme M. Coenzyme B + Coenzyme M + 2 Oxidized ferredoxin <=> Coenzyme M 7-mercaptoheptanoylthreonine-phosphate heterodisulfide + 2 Reduced ferredoxin + 2 H+ (R11931, EC 1.8.7.3). Catalysed by heterodisulfide reductase subunit A2: MTLP_03950, MTLP_04100, MTLP_04150, MTLP_06700, MTLP_13310; heterodisulfide reductase subunit B2: MTLP_03930; heterodisulfide reductase subunit C2: MTLP_03940; heterodisulfide reductase subunit B1: MTLP_04930. Alternatively: Coenzyme M 7-mercaptoheptanoylthreonine-phosphate heterodisulfide + Dihydromethanophenazine <=> Coenzyme B + Coenzyme M + Methanophenazine (R04540, EC 1.8.98.1). Catalysed by heterodisulfide reductase subunit D: MTLP_11950. Alternatively: Coenzyme B + Coenzyme M + 2 Coenzyme F420 + 2 Reduced ferredoxin + 2 H+ <=> Coenzyme M 7-mercaptoheptanoylthreonine-phosphate heterodisulfide + 2 Reduced coenzyme F420 + 2 Oxidized ferredoxin (R11928, EC 1.8.98.4). Catalysed by heterodisulfide reductase subunit A2: MTLP_03950, MTLP_04100, MTLP_04150, MTLP_06700, MTLP_13310; heterodisulfide reductase subunit B2: MTLP_03930; heterodisulfide reductase subunit C2: MTLP_03940. Alternatively: Coenzyme B + Coenzyme M + 2 Reduced ferredoxin + 2 H+ <=> Coenzyme M 7-mercaptoheptanoylthreonine-phosphate heterodisulfide + 2 Oxidized ferredoxin + 2 Hydrogen (R11943, EC 1.8.98.5). Catalysed by heterodisulfide reductase subunit A2: MTLP_03950, MTLP_04100, MTLP_04150, MTLP_06700, MTLP_13310; heterodisulfide reductase subunit B2: MTLP_03930; heterodisulfide reductase subunit C2: MTLP_03940; F420-non-reducing hydrogenase iron-sulfur subunit: MvhD (MTLP_04090). Alternatively: Coenzyme B + Coenzyme M + 2 Reduced ferredoxin + 2 CO2 + 2 H+ <=> Coenzyme M 7-mercaptoheptanoylthreonine-phosphate heterodisulfide + 2 Oxidized ferredoxin + 2 Formate (R11944, EC 1.8.98.6). Catalysed by heterodisulfide reductase subunit A2: MTLP_03950, MTLP_04100, MTLP_04150, MTLP_06700, MTLP_13310; heterodisulfide reductase subunit B2: MTLP_03930; heterodisulfide reductase subunit C2: MTLP_03940; F420-non-reducing hydrogenase iron-sulfur subunit: MvhD.

## Reaction sequence 21 (genes listed for only part of it)
Step 1: 5-Phospho-alpha-D-ribose 1-diphosphate + L-Glutamine <=> 5-Phosphoribosylamine. 5-Phosphoribosylamine + Diphosphate + L-Glutamate <=> L-Glutamine + 5-Phospho-alpha-D-ribose 1-diphosphate + H2O (R01072, EC 2.4.2.14). Catalysed by amidophosphoribosyltransferase: purF (MTLP_10580).
Step 2: 5-Phosphoribosylamine <=> 5'-Phosphoribosylglycinamide. ATP + 5-Phosphoribosylamine + Glycine <=> ADP + Orthophosphate + 5'-Phosphoribosylglycinamide (R04144, EC 6.3.4.13). Catalysed by phosphoribosylamine---glycine ligase: MTLP_09210.
Step 3: 5'-Phosphoribosylglycinamide <=> 5'-Phosphoribosyl-N-formylglycinamide. 10-Formyltetrahydrofolate + 5'-Phosphoribosylglycinamide <=> Tetrahydrofolate + 5'-Phosphoribosyl-N-formylglycinamide (R04325, EC 2.1.2.2). Catalysed by phosphoribosylglycinamide formyltransferase 1: MTLP_12700.
Step 4: 5'-Phosphoribosyl-N-formylglycinamide <=> 2-(Formamido)-N1-(5'-phosphoribosyl)acetamidine. ATP + 5'-Phosphoribosyl-N-formylglycinamide + L-Glutamine + H2O <=> ADP + Orthophosphate + 2-(Formamido)-N1-(5'-phosphoribosyl)acetamidine + L-Glutamate (R04463, EC 6.3.5.3). Catalysed by phosphoribosylformylglycinamidine synthase subunit PurS: MTLP_03820; phosphoribosylformylglycinamidine synthase subunit PurQ / glutaminase: MTLP_02770; phosphoribosylformylglycinamidine synthase subunit PurL: MTLP_03810.
Step 5: 2-(Formamido)-N1-(5'-phosphoribosyl)acetamidine <=> Aminoimidazole ribotide. ATP + 2-(Formamido)-N1-(5'-phosphoribosyl)acetamidine <=> ADP + Orthophosphate + Aminoimidazole ribotide (R04208, EC 6.3.3.1). Catalysed by phosphoribosylformylglycinamidine cyclo-ligase: MTLP_10780.
Step 6: Aminoimidazole ribotide <=> 5-Carboxyamino-1-(5-phospho-D-ribosyl)imidazole. Reaction R07404. No gene is listed for this step.
Step 7: 5-Carboxyamino-1-(5-phospho-D-ribosyl)imidazole <=> 1-(5-Phospho-D-ribosyl)-5-amino-4-imidazolecarboxylate (R07405, EC 5.4.99.18). Catalysed by 5-(carboxyamino)imidazole ribonucleotide mutase: MTLP_07510.
Step 8: 1-(5-Phospho-D-ribosyl)-5-amino-4-imidazolecarboxylate <=> 1-(5'-Phosphoribosyl)-5-amino-4-(N-succinocarboxamide)-imidazole. ATP + 1-(5-Phospho-D-ribosyl)-5-amino-4-imidazolecarboxylate + L-Aspartate <=> ADP + Orthophosphate + 1-(5'-Phosphoribosyl)-5-amino-4-(N-succinocarboxamide)-imidazole (R04591, EC 6.3.2.6). Catalysed by phosphoribosylaminoimidazole-succinocarboxamide synthase: MTLP_09830.
Step 9: 1-(5'-Phosphoribosyl)-5-amino-4-(N-succinocarboxamide)-imidazole <=> 1-(5'-Phosphoribosyl)-5-amino-4-imidazolecarboxamide. 1-(5'-Phosphoribosyl)-5-amino-4-(N-succinocarboxamide)-imidazole <=> Fumarate + 1-(5'-Phosphoribosyl)-5-amino-4-imidazolecarboxamide (R04559, EC 4.3.2.2). Catalysed by adenylosuccinate lyase: MTLP_10250.
Step 10: 1-(5'-Phosphoribosyl)-5-amino-4-imidazolecarboxamide <=> 1-(5'-Phosphoribosyl)-5-formamido-4-imidazolecarboxamide. 10-Formyltetrahydrofolate + 1-(5'-Phosphoribosyl)-5-amino-4-imidazolecarboxamide <=> Tetrahydrofolate + 1-(5'-Phosphoribosyl)-5-formamido-4-imidazolecarboxamide (R04560, EC 2.1.2.3). Catalysed by phosphoribosylaminoimidazolecarboxamide formyltransferase / IMP cyclohydrolase: purH (MTLP_01840).
Step 11: 1-(5'-Phosphoribosyl)-5-formamido-4-imidazolecarboxamide <=> IMP. IMP + H2O <=> 1-(5'-Phosphoribosyl)-5-formamido-4-imidazolecarboxamide (R01127, EC 3.5.4.10). Catalysed by phosphoribosylaminoimidazolecarboxamide formyltransferase / IMP cyclohydrolase: purH; IMP cyclohydrolase: MTLP_04510.

## Reaction sequence 22 (genes listed for only part of it)
Step 1: L-Aspartate <=> 4-Phospho-L-aspartate. Reaction R00480 (MTLP_01990), as in step 1 of reaction sequence 3.
Step 2: 4-Phospho-L-aspartate <=> L-Aspartate 4-semialdehyde. Reaction R02291 (asd), as in step 2 of reaction sequence 3.
Step 3: L-Aspartate 4-semialdehyde <=> (2S,4S)-4-Hydroxy-2,3,4,5-tetrahydrodipicolinate. Reaction R10147 (MTLP_01780), as in step 3 of reaction sequence 3.
Step 4: (2S,4S)-4-Hydroxy-2,3,4,5-tetrahydrodipicolinate <=> 2,3,4,5-Tetrahydrodipicolinate. Reaction R04198 (MTLP_01790), as in step 4 of reaction sequence 3. Alternatively: Reaction R04199 (MTLP_01790), as in step 4 of reaction sequence 3.
Step 5: 2,3,4,5-Tetrahydrodipicolinate <=> N-Succinyl-2-L-amino-6-oxoheptanedioate. Reaction R04365. No gene is listed for this step.
Step 6: N-Succinyl-2-L-amino-6-oxoheptanedioate <=> N-Succinyl-LL-2,6-diaminoheptanedioate. N-Succinyl-LL-2,6-diaminoheptanedioate + 2-Oxoglutarate <=> N-Succinyl-2-L-amino-6-oxoheptanedioate + L-Glutamate (R04475, EC 2.6.1.17). Catalysed by acetylornithine/N-succinyldiaminopimelate aminotransferase: MTLP_03370.
Step 7: N-Succinyl-LL-2,6-diaminoheptanedioate <=> LL-2,6-Diaminoheptanedioate. N-Succinyl-LL-2,6-diaminoheptanedioate + H2O <=> Succinate + LL-2,6-Diaminoheptanedioate (R02734, EC 3.5.1.18). Catalysed by succinyl-diaminopimelate desuccinylase: MTLP_05760.
Step 8: LL-2,6-Diaminoheptanedioate <=> meso-2,6-Diaminoheptanedioate. Reaction R02735 (MTLP_02640), as in step 6 of reaction sequence 3.
Step 9: meso-2,6-Diaminoheptanedioate <=> L-Lysine. Reaction R00451 (MTLP_02630, lysA), as in step 7 of reaction sequence 3.

## Reaction sequence 23 (genes listed for only part of it)
Step 1: 5-Phospho-alpha-D-ribose 1-diphosphate <=> 1-(5-Phospho-D-ribosyl)-ATP. 1-(5-Phospho-D-ribosyl)-ATP + Diphosphate <=> ATP + 5-Phospho-alpha-D-ribose 1-diphosphate (R01071, EC 2.4.2.17). Catalysed by ATP phosphoribosyltransferase: hisG (MTLP_03500).
Step 2: 1-(5-Phospho-D-ribosyl)-ATP <=> Phosphoribosyl-AMP. Reaction R04035. No gene is listed for this step.
Step 3: Phosphoribosyl-AMP <=> 5-(5-Phospho-D-ribosylaminoformimino)-1-(5-phosphoribosyl)-imidazole-4-carboxamide. Phosphoribosyl-AMP + H2O <=> 5-(5-Phospho-D-ribosylaminoformimino)-1-(5-phosphoribosyl)-imidazole-4-carboxamide (R04037, EC 3.5.4.19). Catalysed by phosphoribosyl-AMP cyclohydrolase: MTLP_06620.
Step 4: 5-(5-Phospho-D-ribosylaminoformimino)-1-(5-phosphoribosyl)-imidazole-4-carboxamide <=> N-(5'-Phospho-D-1'-ribulosylformimino)-5-amino-1-(5''-phospho-D-ribosyl)-4-imidazolecarboxamide (R04640, EC 5.3.1.16). Catalysed by phosphoribosylformimino-5-aminoimidazole carboxamide ribotide isomerase: MTLP_07550, hisA (MTLP_07580).
Step 5: N-(5'-Phospho-D-1'-ribulosylformimino)-5-amino-1-(5''-phospho-D-ribosyl)-4-imidazolecarboxamide <=> D-erythro-1-(Imidazol-4-yl)glycerol 3-phosphate. N-(5'-Phospho-D-1'-ribulosylformimino)-5-amino-1-(5''-phospho-D-ribosyl)-4-imidazolecarboxamide + L-Glutamine <=> D-erythro-1-(Imidazol-4-yl)glycerol 3-phosphate + 1-(5'-Phosphoribosyl)-5-amino-4-imidazolecarboxamide + L-Glutamate (R04558, EC 4.3.2.10). Catalysed by imidazole glycerol-phosphate synthase subunit HisF: MTLP_05620; imidazole glycerol-phosphate synthase subunit HisH: hisH (MTLP_07970).
Step 6: D-erythro-1-(Imidazol-4-yl)glycerol 3-phosphate <=> 3-(Imidazol-4-yl)-2-oxopropyl phosphate. D-erythro-1-(Imidazol-4-yl)glycerol 3-phosphate <=> 3-(Imidazol-4-yl)-2-oxopropyl phosphate + H2O (R03457, EC 4.2.1.19). Catalysed by imidazoleglycerol-phosphate dehydratase: MTLP_07570.
Step 7: 3-(Imidazol-4-yl)-2-oxopropyl phosphate <=> L-Histidinol phosphate. L-Histidinol phosphate + 2-Oxoglutarate <=> 3-(Imidazol-4-yl)-2-oxopropyl phosphate + L-Glutamate (R03243, EC 2.6.1.9). Catalysed by histidinol-phosphate aminotransferase: MTLP_03380.
Step 8: L-Histidinol phosphate <=> L-Histidinol. Reaction R03013. No gene is listed for this step.
Step 9: L-Histidinol <=> L-Histidinal. L-Histidinol + NAD+ <=> L-Histidinal + NADH + H+ (R03012, EC 1.1.1.23). Catalysed by histidinol dehydrogenase: MTLP_03540.
Step 10: L-Histidinal <=> L-Histidine. L-Histidinal + H2O + NAD+ <=> L-Histidine + NADH + H+ (R01163, EC 1.1.1.23). Catalysed by histidinol dehydrogenase: MTLP_03540.

## Reaction sequence 24 (genes listed for only part of it)
Step 1: L-Glutamate <=> L-Glutamyl-tRNA(Glu). tRNA(Glu) + L-Glutamate + ATP <=> L-Glutamyl-tRNA(Glu) + Diphosphate + AMP (R05578, EC 6.1.1.17). Catalysed by glutamyl-tRNA synthetase: MTLP_01920.
Step 2: L-Glutamyl-tRNA(Glu) <=> (S)-4-Amino-5-oxopentanoate. L-Glutamyl-tRNA(Glu) + NADPH + H+ <=> (S)-4-Amino-5-oxopentanoate + tRNA(Glu) + NADP+ (R04109, EC 1.2.1.70). Catalysed by glutamyl-tRNA reductase: MTLP_04300.
Step 3: (S)-4-Amino-5-oxopentanoate <=> 5-Aminolevulinate. 5-Aminolevulinate <=> (S)-4-Amino-5-oxopentanoate (R02272, EC 5.4.3.8). Catalysed by glutamate-1-semialdehyde 2,1-aminomutase: hemL (MTLP_06720).
Step 4: 5-Aminolevulinate <=> Porphobilinogen. 2 5-Aminolevulinate <=> Porphobilinogen + 2 H2O (R00036, EC 4.2.1.24). Catalysed by porphobilinogen synthase: MTLP_04310.
Step 5: Porphobilinogen <=> Hydroxymethylbilane. 4 Porphobilinogen + H2O <=> Hydroxymethylbilane + 4 Ammonia (R00084, EC 2.5.1.61). Catalysed by hydroxymethylbilane synthase: MTLP_06730.
Step 6: Hydroxymethylbilane <=> Uroporphyrinogen III. Hydroxymethylbilane <=> Uroporphyrinogen III + H2O (R03165, EC 4.2.1.75). Catalysed by uroporphyrinogen-III synthase: MTLP_12470.
Step 7: Uroporphyrinogen III <=> Coproporphyrinogen III. Uroporphyrinogen III <=> Coproporphyrinogen III + 4 CO2 (R03197, EC 4.1.1.37). Catalysed by uroporphyrinogen decarboxylase: MTLP_00370.
Step 8: Coproporphyrinogen III <=> Protoporphyrinogen IX. Reaction R03220 or R06895. No gene is listed for this step.
Step 9: Protoporphyrinogen IX <=> Protoporphyrin. Reaction R03222 or R09489 or R12605. No gene is listed for this step.
Step 10: Protoporphyrin <=> Heme. Reaction R00310. No gene is listed for this step.

## Reaction sequence 25 (genes listed for only part of it)
Step 1: Cob(II)yrinate a,c diamide <=> Adenosyl cobyrinate a,c diamide. 2 ATP + 2 Cob(II)yrinate a,c diamide + [Reduced NADPH---hemoprotein reductase] <=> 2 Triphosphate + 2 Adenosyl cobyrinate a,c diamide + [Oxidized NADPH---hemoprotein reductase] (R12184, EC 2.5.1.17). Catalysed by cob(I)alamin adenosyltransferase: MTLP_08990.
Step 2: Adenosyl cobyrinate a,c diamide <=> Adenosyl cobyrinate hexaamide. Adenosyl cobyrinate a,c diamide + 4 L-Glutamine + 4 ATP + 4 H2O <=> Adenosyl cobyrinate hexaamide + 4 L-Glutamate + 4 Orthophosphate + 4 ADP (R05225, EC 6.3.5.10). Catalysed by adenosylcobyric acid synthase: MTLP_11960.
Step 3: Adenosyl cobyrinate hexaamide <=> Adenosyl cobinamide. ATP + Adenosyl cobyrinate hexaamide + (R)-1-Aminopropan-2-ol <=> ADP + Orthophosphate + Adenosyl cobinamide (R07302, EC 6.3.1.10). Catalysed by adenosylcobinamide-phosphate synthase: MTLP_11980.
Step 4: Adenosyl cobinamide <=> Adenosyl cobinamide phosphate. Reaction R05221 or R06558. No gene is listed for this step.
* Alternative to steps 3-4: Adenosyl cobyrinate hexaamide <=> Adenosyl cobinamide phosphate. Adenosyl cobyrinate hexaamide + D-1-Aminopropan-2-ol O-phosphate + ATP <=> Adenosyl cobinamide phosphate + ADP + Orthophosphate (R06529, EC 6.3.1.10). Catalysed by adenosylcobinamide-phosphate synthase: MTLP_11980.
Step 5: Adenosyl cobinamide phosphate <=> Adenosine-GDP-cobinamide. Adenosyl cobinamide phosphate + GTP <=> Adenosine-GDP-cobinamide + Diphosphate (R05222, EC 2.7.7.62). Catalysed by adenosylcobinamide-phosphate guanylyltransferase: MTLP_07350.
Step 6: New starting compound: Dimethylbenzimidazole <=> N1-(5-Phospho-alpha-D-ribosyl)-5,6-dimethylbenzimidazole. Nicotinate D-ribonucleotide + Dimethylbenzimidazole <=> Nicotinate + N1-(5-Phospho-alpha-D-ribosyl)-5,6-dimethylbenzimidazole + H+ (R04148, EC 2.4.2.21). Catalysed by nicotinate-nucleotide--dimethylbenzimidazole phosphoribosyltransferase: cobT (MTLP_10000).
Step 7: N1-(5-Phospho-alpha-D-ribosyl)-5,6-dimethylbenzimidazole <=> alpha-Ribazole. Reaction R04594. No gene is listed for this step.
Step 8: Adenosine-GDP-cobinamide + alpha-Ribazole <=> Cobamide coenzyme. Cobamide coenzyme + GMP <=> Adenosine-GDP-cobinamide + alpha-Ribazole (R05223, EC 2.7.8.26). Catalysed by adenosylcobinamide-GDP ribazoletransferase: cobS (MTLP_07340).

## Reaction sequence 26 (genes listed for only part of it)
Step 1: Acetyl-CoA <=> Acetoacetyl-CoA. 2 Acetyl-CoA <=> CoA + Acetoacetyl-CoA (R00238, EC 2.3.1.16, 2.3.1.9). Catalysed by acetyl-CoA C-acetyltransferase: MTLP_05150; acetyl-CoA acyltransferase: MTLP_01450, MTLP_07290.
Step 2: Acetoacetyl-CoA + Acetyl-CoA <=> (S)-3-Hydroxy-3-methylglutaryl-CoA. (S)-3-Hydroxy-3-methylglutaryl-CoA + CoA <=> Acetyl-CoA + H2O + Acetoacetyl-CoA (R01978, EC 2.3.3.10). Catalysed by hydroxymethylglutaryl-CoA synthase: MTLP_05080.
Step 3: (S)-3-Hydroxy-3-methylglutaryl-CoA => (R)-Mevalonate. (R)-Mevalonate + CoA + 2 NAD+ <=> (S)-3-Hydroxy-3-methylglutaryl-CoA + 2 NADH + 2 H+ (R02081, EC 1.1.1.88). Catalysed by hydroxymethylglutaryl-CoA reductase: MTLP_08900.
Step 4: (R)-Mevalonate <=> (R)-5-Phosphomevalonate. ATP + (R)-Mevalonate <=> ADP + (R)-5-Phosphomevalonate (R02245, EC 2.7.1.36). Catalysed by mevalonate kinase: MTLP_00470.
Step 5: (R)-5-Phosphomevalonate <=> trans-Anhydromevalonate 5-phosphate. (R)-5-Phosphomevalonate <=> trans-Anhydromevalonate 5-phosphate + H2O (R12894, EC 4.2.1.182). Catalysed by phosphomecalonate degydratase small subunit: MTLP_11110.
Step 6: trans-Anhydromevalonate 5-phosphate <=> Isopentenyl phosphate. trans-Anhydromevalonate 5-phosphate <=> Isopentenyl phosphate + CO2 (R12895, EC 4.1.1.126). Catalysed by flavin prenyltransferase: MTLP_06710.
Step 7: From the product of step 3: (R)-Mevalonate <=> (R)-Mevalonate 3-phosphate. Reaction R10779. No gene is listed for this step.
Step 8: (R)-Mevalonate 3-phosphate <=> (R)-Mevalonate 3,5-bisphosphate. Reaction R10780. No gene is listed for this step.
Step 9: (R)-Mevalonate 3,5-bisphosphate <=> Isopentenyl phosphate. Reaction R10781. No gene is listed for this step.
Step 10: Isopentenyl phosphate <=> Isopentenyl diphosphate. ATP + Isopentenyl phosphate <=> ADP + Isopentenyl diphosphate (R10093, EC 2.7.4.26). Catalysed by isopentenyl phosphate kinase: MTLP_11460.
Step 11: Isopentenyl diphosphate <=> Dimethylallyl diphosphate (R01123, EC 5.3.3.2). Catalysed by isopentenyl-diphosphate Delta-isomerase: fni (MTLP_01940).

## Reaction sequence 27
Step 1: L-Aspartate <=> Iminoaspartate. L-Aspartate + NAD+ <=> Iminoaspartate + NADH + H+ (R07410, EC 1.4.1.21). Catalysed by aspartate dehydrogenase: MTLP_09930. Alternatively: L-Aspartate + NADP+ <=> Iminoaspartate + NADPH + H+ (R07407, EC 1.4.1.21). Catalysed by aspartate dehydrogenase: MTLP_09930.
Step 2: Iminoaspartate <=> Quinolinate. Quinolinate + 2 H2O + Orthophosphate <=> Iminoaspartate + Glycerone phosphate (R04292, EC 2.5.1.72). Catalysed by quinolinate synthase: MTLP_08170.
Step 3: Quinolinate <=> Nicotinate D-ribonucleotide. Nicotinate D-ribonucleotide + Diphosphate + CO2 <=> Quinolinate + 5-Phospho-alpha-D-ribose 1-diphosphate (R03348, EC 2.4.2.19). Catalysed by nicotinate-nucleotide pyrophosphorylase (carboxylating): MTLP_03890.
Step 4: Nicotinate D-ribonucleotide <=> Deamino-NAD+. ATP + Nicotinate D-ribonucleotide <=> Diphosphate + Deamino-NAD+ (R03005, EC 2.7.7.1). Catalysed by nicotinamide-nucleotide adenylyltransferase: MTLP_01510.
Step 5: Deamino-NAD+ <=> NAD+. ATP + Deamino-NAD+ + L-Glutamine + H2O <=> AMP + Diphosphate + NAD+ + L-Glutamate (R00257, EC 6.3.5.1). Catalysed by NAD+ synthase (glutamine-hydrolysing): MTLP_03680, MTLP_08070.

## Reaction sequence 28 (genes listed for only part of it)
Step 1: 3-Methyl-2-oxobutanoic acid <=> 2-Dehydropantoate. Reaction R01226. No gene is listed for this step.
Step 2: 2-Dehydropantoate <=> (R)-Pantoate. (R)-Pantoate + NADP+ <=> 2-Dehydropantoate + NADPH + H+ (R02472, EC 1.1.1.169). Catalysed by 2-dehydropantoate 2-reductase: MTLP_06010.
Step 3: (R)-Pantoate <=> (R)-4-Phosphopantoate. ATP + (R)-Pantoate <=> ADP + (R)-4-Phosphopantoate (R09378, EC 2.7.1.169). Catalysed by pantoate kinase: MTLP_03130.
Step 4: (R)-4-Phosphopantoate <=> D-4'-Phosphopantothenate. ATP + (R)-4-Phosphopantoate + beta-Alanine <=> AMP + Diphosphate + D-4'-Phosphopantothenate (R09379, EC 6.3.2.36). Catalysed by 4-phosphopantoate---beta-alanine ligase: MTLP_00480, MTLP_03120.
Step 5: D-4'-Phosphopantothenate <=> (R)-4'-Phosphopantothenoyl-L-cysteine. CTP + D-4'-Phosphopantothenate + L-Cysteine <=> CMP + Diphosphate + (R)-4'-Phosphopantothenoyl-L-cysteine (R04231, EC 6.3.2.5). Catalysed by phosphopantothenoylcysteine decarboxylase / phosphopantothenate---cysteine ligase: MTLP_03140.
Step 6: (R)-4'-Phosphopantothenoyl-L-cysteine <=> Pantetheine 4'-phosphate. (R)-4'-Phosphopantothenoyl-L-cysteine <=> Pantetheine 4'-phosphate + CO2 (R03269, EC 4.1.1.36). Catalysed by phosphopantothenoylcysteine decarboxylase / phosphopantothenate---cysteine ligase: MTLP_03140.
Step 7: Pantetheine 4'-phosphate <=> Dephospho-CoA. Reaction R03035. No gene is listed for this step.
Step 8: Dephospho-CoA <=> CoA. GTP + Dephospho-CoA <=> GDP + CoA (R12608, EC 2.7.1.237). Catalysed by GTP-dependent dephospho-CoA kinase: MTLP_02990.

## Reaction sequence 29 (genes listed for only part of it)
Step 1: Uroporphyrinogen III <=> Precorrin 2. Reaction R03194 (MTLP_06740), as in step 1 of reaction sequence 19.
Step 2: Precorrin 2 <=> Precorrin 3A. S-Adenosyl-L-methionine + Precorrin 2 <=> S-Adenosyl-L-homocysteine + Precorrin 3A + H+ (R03948, EC 2.1.1.130). Catalysed by precorrin-2/cobalt-factor-2 C20-methyltransferase: MTLP_06360.
Step 3: Precorrin 3A <=> Precorrin 3B. Reaction R05217. No gene is listed for this step.
Step 4: Precorrin 3B <=> Precorrin 4. S-Adenosyl-L-methionine + Precorrin 3B <=> S-Adenosyl-L-homocysteine + Precorrin 4 (R05180, EC 2.1.1.131). Catalysed by precorrin-3B C17-methyltransferase / cobalt-factor III methyltransferase: MTLP_07370.
Step 5: Precorrin 4 <=> Precorrin 5. S-Adenosyl-L-methionine + Precorrin 4 <=> S-Adenosyl-L-homocysteine + Precorrin 5 (R05181, EC 2.1.1.133). Catalysed by precorrin-4/cobalt-precorrin-4 C11-methyltransferase: MTLP_06350.
Step 6: Precorrin 5 <=> Precorrin 6X. Reaction R05219. No gene is listed for this step.
Step 7: Precorrin 6X <=> Precorrin 6Y. Reaction R05150. No gene is listed for this step.
Step 8: Precorrin 6Y <=> Precorrin 8X. Reaction R05149. No gene is listed for this step.
Step 9: Precorrin 8X <=> Hydrogenobyrinate (R05177, EC 5.4.99.61). Catalysed by precorrin-8X/cobalt-precorrin-8 methylmutase: MTLP_07380.
Step 10: Hydrogenobyrinate <=> Hydrogenobyrinate a,c diamide. Hydrogenobyrinate + 2 L-Glutamine + 2 ATP + 2 H2O <=> Hydrogenobyrinate a,c diamide + 2 Orthophosphate + 2 L-Glutamate + 2 ADP (R05224, EC 6.3.5.9). Catalysed by cobyrinic acid a,c-diamide synthase: MTLP_06220.
Step 11: Hydrogenobyrinate a,c diamide <=> Cob(II)yrinate a,c diamide. Reaction R05227. No gene is listed for this step.

## Reaction sequence 30 (genes listed for only part of it)
Step 1: Phosphoenolpyruvate + D-Erythrose 4-phosphate <=> 2-Dehydro-3-deoxy-D-arabino-heptonate 7-phosphate. Reaction R01826. No gene is listed for this step.
Step 2: 2-Dehydro-3-deoxy-D-arabino-heptonate 7-phosphate <=> 3-Dehydroquinate. Reaction R03083. No gene is listed for this step.
Step 3: 3-Dehydroquinate <=> 3-Dehydroshikimate. 3-Dehydroquinate <=> 3-Dehydroshikimate + H2O (R03084, EC 4.2.1.10). Catalysed by 3-dehydroquinate dehydratase I: MTLP_01140.
Step 4: 3-Dehydroshikimate <=> Shikimate. Shikimate + NADP+ <=> 3-Dehydroshikimate + NADPH + H+ (R02413, EC 1.1.1.25). Catalysed by shikimate dehydrogenase: MTLP_06920.
Step 5: Shikimate <=> Shikimate 3-phosphate. ATP + Shikimate <=> ADP + Shikimate 3-phosphate (R02412, EC 2.7.1.71). Catalysed by shikimate kinase: MTLP_02120.
Step 6: Shikimate 3-phosphate <=> 5-O-(1-Carboxyvinyl)-3-phosphoshikimate. Phosphoenolpyruvate + Shikimate 3-phosphate <=> Orthophosphate + 5-O-(1-Carboxyvinyl)-3-phosphoshikimate (R03460, EC 2.5.1.19). Catalysed by 3-phosphoshikimate 1-carboxyvinyltransferase: aroA (MTLP_02140).
Step 7: 5-O-(1-Carboxyvinyl)-3-phosphoshikimate <=> Chorismate. 5-O-(1-Carboxyvinyl)-3-phosphoshikimate <=> Chorismate + Orthophosphate (R01714, EC 4.2.3.5). Catalysed by chorismate synthase: MTLP_02130.

## Reaction sequence 31 (genes listed for only part of it)
Step 1: L-Aspartate <=> 4-Phospho-L-aspartate. Reaction R00480 (MTLP_01990), as in step 1 of reaction sequence 3.
Step 2: 4-Phospho-L-aspartate <=> L-Aspartate 4-semialdehyde. Reaction R02291 (asd), as in step 2 of reaction sequence 3.
Step 3: L-Aspartate 4-semialdehyde <=> L-Homoserine. L-Homoserine + NAD+ <=> L-Aspartate 4-semialdehyde + NADH + H+ (R01773, EC 1.1.1.3). Catalysed by homoserine dehydrogenase: MTLP_08480. Alternatively: L-Homoserine + NADP+ <=> L-Aspartate 4-semialdehyde + NADPH + H+ (R01775, EC 1.1.1.3). Catalysed by homoserine dehydrogenase: MTLP_08480.
Step 4: L-Homoserine <=> O-Succinyl-L-homoserine. Reaction R01777. No gene is listed for this step.
Step 5: O-Succinyl-L-homoserine <=> L-Cystathionine. Reaction R03260. No gene is listed for this step.
Step 6: From the product of step 3: L-Homoserine <=> O-Phospho-L-homoserine. Reaction R01771. No gene is listed for this step.
Step 7: O-Phospho-L-homoserine <=> L-Cystathionine. Reaction R13363. No gene is listed for this step.
Step 8: L-Cystathionine <=> L-Homocysteine. Reaction R01286. No gene is listed for this step.
Step 9: L-Homocysteine <=> L-Methionine. 5-Methyltetrahydropteroyltri-L-glutamate + L-Homocysteine <=> Tetrahydropteroyltri-L-glutamate + L-Methionine (R04405, EC 2.1.1.14). Catalysed by 5-methyltetrahydropteroyltriglutamate--homocysteine methyltransferase: MTLP_11700.

## Reaction sequence 32 (genes listed for only part of it)
Step 1: GTP <=> 2,5-Diamino-6-(5-phospho-D-ribosylamino)pyrimidin-4(3H)-one. Reaction R00425. No gene is listed for this step.

This pathway is Metabolic pathways - Candidatus Methanoliparum sp. LAM-1.
KEGG pathway melu01100
